Folate biosynthesis in Arabidopsis thaliana
Subsystem of AraGEM3 (AsaLap/PlantGEMs), a genome-scale metabolic model of Arabidopsis thaliana. It holds 18 reactions and 27 genes.

- Tetrahydrofolyl-[Glu](n) -> Poly-L-glutamate + Tetrahydrofolate in the cytosol. gamma-glutamyl hydrolase, putative / gamma-Glu-X carboxypeptidase, putative / conjugase, putative (EC 3.4.19.9), encoded by GGH3 [AT1G78670] or GGH2 [AT1G78680].
- ATP_c + Tetrahydrofolate + L-Glutamate_c <-> ADP_c + Orthophosphate_c + Tetrahydrofolyl-[Glu](2) in the cytosol. folylpolyglutamate synthase (fpgs2) (EC 6.3.2.17), encoded by GLA1 [AT5G41480].
- ATP_c + L-Glutamate_c <-> ADP_c + Orthophosphate_c in the cytosol. folylpolyglutamate synthase (fpgs2) (EC 6.3.2.17), encoded by GLA1 [AT5G41480].
- Chorismate + L-Glutamine_c -> 4-Amino-4-deoxychorismate + L-Glutamate_c in the cytosol. aminodeoxychorismate synthase (EC 2.6.1.85), encoded by emb1997 [AT2G28880].
- 4-Amino-4-deoxychorismate -> 4-Aminobenzoate + Pyruvate_c in the cytosol. aminodeoxychorismate lyase (EC 4.1.3.38), encoded by ADCL [AT5G57850].
- 2-Amino-7,8-dihydro-4-hydroxy-6-(diphosphooxymethyl)pteridine + 4-Aminobenzoate <-> Pyrophosphate_c + Dihydropteroate in the cytosol. dihydropteroate synthase (EC 2.5.1.15), encoded by AT4G30000.
- ATP_c + Dihydropteroate + L-Glutamate_c -> ADP_c + Orthophosphate_c + Dihydrofolate in the cytosol. folylpolyglutamate synthase (fpgs2) (EC 6.3.2.12), no gene assigned.
- Dihydrofolate + NAD+ <-> Folate_c + NADH + H+_c in the cytosol. bifunctional dihydrofolate reductase-thymidylate synthase 1 / DHFR-TS (THY-1) (EC 1.5.1.3), encoded by THY-1 [AT2G16370].
- Folate_c + NADH -> Tetrahydrofolate + NAD+ in the cytosol. bifunctional dihydrofolate reductase-thymidylate synthase 1 / DHFR-TS (THY-1) (EC 1.5.1.3), encoded by THY-1 [AT2G16370].
- 2-Amino-7,8-dihydro-4-hydroxy-6-(diphosphooxymethyl)pteridine + 4-Aminobenzoate -> Pyrophosphate_c + Dihydropteroate in the cytosol. 2-Amino-4-hydroxy-6-hydroxymethyl-7,8-dihydropteridine:4-, no gene assigned.
- 2-Amino-4-hydroxy-6-(D-erythro-1,2,3-trihydroxypropyl)-7,8-dihydropteridine -> Glycolaldehyde + 2-Amino-4-hydroxy-6-hydroxymethyl-7,8-dihydropteridine in the cytosol. dihydroneopterin aldolase, putative (EC 4.1.2.25), encoded by FOLB1 [AT3G11750].
- ATP_c + 2-Amino-4-hydroxy-6-hydroxymethyl-7,8-dihydropteridine <-> AMP_c + 2-Amino-7,8-dihydro-4-hydroxy-6-(diphosphooxymethyl)pteridine in the cytosol. HPPK, 2-amino-4-hydroxy-6-hydroxymethyldihydropteridine diphosphokinase (EC 2.7.6.3), encoded by AT4G30000.
- Dihydroneopterin phosphate + H2O_c -> 2-Amino-4-hydroxy-6-(D-erythro-1,2,3-trihydroxypropyl)-7,8-dihydropteridine + Orthophosphate_c in the cytosol. DNA repair protein / transcription factor protein (UVH6) (EC 3.6.1.-), encoded by UVH6 [AT1G03190] or emb2411 [AT1G08840] or RECQ4A [AT1G10930] or emb1507 [AT1G20960] or AT1G27880 or RECQL2 [AT1G31360] or FANCM [AT1G35530] or emb1688 [AT1G67440] or AT1G79890 or AT2G01440 or CHR5 [AT2G13370] or AT2G33730 or RAD54 [AT3G19210] or LOS4 [AT3G53110] or XPB2 [AT5G41360] or AT5G51280 or AT5G61140 or AT5G67630.
- 2-Amino-4-hydroxy-6-(erythro-1,2,3-trihydroxypropyl)dihydropteridine triphosphate + H2O_c -> Dihydroneopterin phosphate + Pyrophosphate_c in the cytosol. DNA repair protein / transcription factor protein (UVH6) (EC 3.6.1.-), encoded by UVH6 [AT1G03190] or emb2411 [AT1G08840] or RECQ4A [AT1G10930] or emb1507 [AT1G20960] or AT1G27880 or RECQL2 [AT1G31360] or FANCM [AT1G35530] or emb1688 [AT1G67440] or AT1G79890 or AT2G01440 or CHR5 [AT2G13370] or AT2G33730 or RAD54 [AT3G19210] or LOS4 [AT3G53110] or XPB2 [AT5G41360] or AT5G51280 or AT5G61140 or AT5G67630.
- GTP_c + H2O_c -> Formamidopyrimidine nucleoside triphosphate in the cytosol. GTP cyclohydrolase I (EC 3.5.4.16), encoded by AT3G07270.
- Formamidopyrimidine nucleoside triphosphate + H2O_c -> 2,5-Diaminopyrimidine nucleoside triphosphate + Formate in the cytosol. GTP cyclohydrolase I (EC 3.5.4.16), encoded by AT3G07270.
- 2,5-Diaminopyrimidine nucleoside triphosphate -> 2,5-Diamino-6-(5'-triphosphoryl-3',4'-trihydroxy-2'-oxopentyl)-amino-4-oxopyrimidine in the cytosol. GTP cyclohydrolase I (EC 3.5.4.16), encoded by AT3G07270.
- 2,5-Diamino-6-(5'-triphosphoryl-3',4'-trihydroxy-2'-oxopentyl)-amino-4-oxopyrimidine -> 2-Amino-4-hydroxy-6-(erythro-1,2,3-trihydroxypropyl)dihydropteridine triphosphate + H2O_c in the cytosol. GTP cyclohydrolase I (EC 3.5.4.16), encoded by AT3G07270.

Genes: THY-1, GLA1, FOLB1, GGH3, GGH2, UVH6, emb2411, RECQ4A, emb1507, AT1G27880, RECQL2, FANCM, emb1688, AT1G79890, AT2G01440, CHR5, AT2G33730, RAD54, LOS4, XPB2, AT5G51280, AT5G61140, AT5G67630, AT3G07270, AT4G30000, emb1997, ADCL